A KEGG organism pathway
Organism: Nostocoides sp. HKS02 (Prokaryotes > Bacteria > Actinomycetota > Nostocoides)
Genes are placed on KEGG's reference pathway by orthology. The organism may not use every step.

[Reaction sequence 1]
Step 1: UMP <=> UDP. ATP + UMP <=> ADP + UDP (R00158, EC 2.7.4.22). Catalysed by uridylate kinase: GKE56_07885.
Step 2: UDP <=> UTP. ATP + UDP <=> ADP + UTP (R00156, EC 2.7.4.6). Catalysed by nucleoside-diphosphate kinase: GKE56_02260.
Step 3: UTP => CTP. ATP + UTP + Ammonia <=> ADP + Orthophosphate + CTP (R00571, EC 6.3.4.2). Catalysed by CTP synthase: GKE56_03330. Alternatively: ATP + UTP + L-Glutamine + H2O <=> ADP + Orthophosphate + CTP + L-Glutamate (R00573, EC 6.3.4.2). Catalysed by CTP synthase: GKE56_03330.
Step 4: CTP <=> CDP. ATP + CDP <=> ADP + CTP (R00570, EC 2.7.4.6). Catalysed by nucleoside-diphosphate kinase: GKE56_02260.

[Reaction sequence 2]
Step 1: ADP => dADP. dADP + Thioredoxin disulfide + H2O <=> Thioredoxin + ADP (R02017, EC 1.17.4.1). Catalysed by ribonucleoside-diphosphate reductase alpha chain: GKE56_07095.
Step 2: dADP <=> dATP. ATP + dADP <=> ADP + dATP (R01137, EC 2.7.4.6). Catalysed by nucleoside-diphosphate kinase: GKE56_02260.
Step 3: New starting compound: GDP => dGDP. dGDP + Thioredoxin disulfide + H2O <=> GDP + Thioredoxin (R02019, EC 1.17.4.1). Catalysed by ribonucleoside-diphosphate reductase alpha chain: GKE56_07095.
Step 4: dGDP <=> dGTP. ATP + dGDP <=> ADP + dGTP (R01857, EC 2.7.4.6). Catalysed by nucleoside-diphosphate kinase: GKE56_02260.
Step 5: New starting compound: CDP => dCDP. dCDP + Thioredoxin disulfide + H2O <=> Thioredoxin + CDP (R02024, EC 1.17.4.1). Catalysed by ribonucleoside-diphosphate reductase alpha chain: GKE56_07095.
Step 6: dCDP <=> dCTP. ATP + dCDP <=> ADP + dCTP (R02326, EC 2.7.4.6). Catalysed by nucleoside-diphosphate kinase: GKE56_02260.
Step 7: New starting compound: UDP <=> dUDP. dUDP + Thioredoxin disulfide + H2O <=> Thioredoxin + UDP (R02018, EC 1.17.4.1). Catalysed by ribonucleoside-diphosphate reductase alpha chain: GKE56_07095.
Step 8: dUDP <=> dUTP. ATP + dUDP <=> ADP + dUTP (R02331, EC 2.7.4.6). Catalysed by nucleoside-diphosphate kinase: GKE56_02260.

[Reaction sequence 3 (genes listed for only part of it)]
Step 1: UDP <=> dUDP. Reaction R02018 (GKE56_07095), as in step 7 of reaction sequence 2.
Step 2: dUDP <=> dUTP. Reaction R02331 (GKE56_02260), as in step 8 of reaction sequence 2.
Step 3: dUTP => dUMP. dUTP + H2O <=> dUMP + Diphosphate (R02100, EC 3.6.1.23). Catalysed by dUTP diphosphatase: GKE56_06145.
Step 4: dUMP => dTMP. dUMP + 5,10-Methylenetetrahydrofolate <=> Dihydrofolate + dTMP (R02101, EC 2.1.1.45). Catalysed by thymidylate synthase: GKE56_02375.
Step 5: dTMP => dTDP. Reaction R02094. No gene is listed for this step.
Step 6: dTDP <=> dTTP. ATP + dTDP <=> ADP + dTTP (R02093, EC 2.7.4.6). Catalysed by nucleoside-diphosphate kinase: GKE56_02260.

[Reaction sequence 4 (genes listed for only part of it)]
Step 1: AMP => IMP. Reaction R00181. No gene is listed for this step.
Step 2: IMP => Inosine. IMP + H2O <=> Inosine + Orthophosphate (R01126, EC 3.1.3.5). Catalysed by 5'-nucleotidase: GKE56_06310.
Step 3: From the substrate of step 1: AMP => Adenosine. AMP + H2O <=> Adenosine + Orthophosphate (R00183, EC 3.1.3.5). Catalysed by 5'-nucleotidase: GKE56_06310.
Step 4: Adenosine => Inosine. Adenosine + H2O <=> Inosine + Ammonia (R01560, EC 3.5.4.4). Catalysed by adenosine deaminase: GKE56_00375, GKE56_10530; purine-nucleoside/S-methyl-5'-thioadenosine phosphorylase / adenosine deaminase: pgeF (GKE56_06775).
Step 5: Inosine <=> Hypoxanthine. Inosine + Orthophosphate <=> Hypoxanthine + alpha-D-Ribose 1-phosphate (R01863, EC 2.4.2.1). Catalysed by purine-nucleoside phosphorylase: GKE56_00445; purine-nucleoside/S-methyl-5'-thioadenosine phosphorylase / adenosine deaminase: pgeF.
Step 6: Hypoxanthine => Xanthine. Reaction R01768 or R01769. No gene is listed for this step.
Step 7: Xanthine => Urate. Reaction R02103 or R02107. No gene is listed for this step.

[Reaction sequence 5 (genes listed for only part of it)]
Step 1: IMP => N6-(1,2-Dicarboxyethyl)-AMP. Reaction R01135. No gene is listed for this step.
Step 2: N6-(1,2-Dicarboxyethyl)-AMP => AMP. N6-(1,2-Dicarboxyethyl)-AMP <=> Fumarate + AMP (R01083, EC 4.3.2.2). Catalysed by adenylosuccinate lyase: purB (GKE56_12590).
Step 3: AMP <=> ADP. ATP + AMP <=> 2 ADP (R00127, EC 2.7.4.3). Catalysed by adenylate kinase: GKE56_10275.
Step 4: ADP <=> ATP. ATP + NDP <=> ADP + Nucleoside triphosphate (R00331, EC 2.7.4.6). Catalysed by nucleoside-diphosphate kinase: GKE56_02260.

[Reaction sequence 6 (genes listed for only part of it)]
Step 1: IMP => Xanthosine 5'-phosphate. IMP + NAD+ + H2O <=> Xanthosine 5'-phosphate + NADH + H+ (R01130, EC 1.1.1.205). Catalysed by IMP dehydrogenase: GKE56_16635.
Step 2: Xanthosine 5'-phosphate => GMP. Reaction R01230 or R01231. No gene is listed for this step.
Step 3: GMP <=> GDP. ATP + GMP <=> ADP + GDP (R00332, EC 2.7.4.8). Catalysed by guanylate kinase: GKE56_03490.
Step 4: GDP <=> GTP. ATP + GDP <=> ADP + GTP (R00330, EC 2.7.4.6). Catalysed by nucleoside-diphosphate kinase: GKE56_02260.

[Reaction sequence 7 (genes listed for only part of it)]
Step 1: GMP => Guanosine. GMP + H2O <=> Guanosine + Orthophosphate (R01227, EC 3.1.3.5). Catalysed by 5'-nucleotidase: GKE56_06310.
Step 2: Guanosine <=> Guanine. Guanosine + Orthophosphate <=> Guanine + alpha-D-Ribose 1-phosphate (R02147, EC 2.4.2.1). Catalysed by purine-nucleoside phosphorylase: GKE56_00445; purine-nucleoside/S-methyl-5'-thioadenosine phosphorylase / adenosine deaminase: pgeF.
Step 3: Guanine => Xanthine. Reaction R01676. No gene is listed for this step.
Step 4: Xanthine => Urate. Reaction R02103 or R02107. No gene is listed for this step.

[Further reactions]
  Adenine <=> AMP. AMP + Diphosphate <=> Adenine + 5-Phospho-alpha-D-ribose 1-diphosphate (R00190, EC 2.4.2.7). Catalysed by adenine phosphoribosyltransferase: GKE56_05160.
  GMP => IMP. IMP + Ammonia + NADP+ <=> GMP + NADPH + H+ (R01134, EC 1.7.1.7). Catalysed by GMP reductase: GKE56_13935.
  dGTP => Deoxyguanosine. dGTP + H2O <=> Deoxyguanosine + Triphosphate (R01856, EC 3.1.5.1). Catalysed by dGTPase: GKE56_02755.
  dGMP => Deoxyguanosine. dGMP + H2O <=> Deoxyguanosine + Orthophosphate (R01968, EC 3.1.3.5). Catalysed by 5'-nucleotidase: GKE56_06310.
  Deoxyguanosine <=> Guanine. Deoxyguanosine + Orthophosphate <=> Guanine + 2-Deoxy-D-ribose 1-phosphate (R01969, EC 2.4.2.1). Catalysed by purine-nucleoside phosphorylase: GKE56_00445.
  dGMP <=> dGDP. ATP + dGMP <=> ADP + dGDP (R02090, EC 2.7.4.8). Catalysed by guanylate kinase: GKE56_03490.
  Uracil => UMP. UMP + Diphosphate <=> Uracil + 5-Phospho-alpha-D-ribose 1-diphosphate (R00966, EC 2.4.2.9). Catalysed by uracil phosphoribosyltransferase: GKE56_12000; pyrimidine operon attenuation protein / uracil phosphoribosyltransferase: pyrR (GKE56_03440).
  UMP => Uridine. UMP + H2O <=> Uridine + Orthophosphate (R00963, EC 3.1.3.5). Catalysed by 5'-nucleotidase: GKE56_06310.
  CMP => Cytidine. CMP + H2O <=> Cytidine + Orthophosphate (R00511, EC 3.1.3.5). Catalysed by 5'-nucleotidase: GKE56_06310.
  CMP <=> CDP. ATP + CMP <=> ADP + CDP (R00512, EC 2.7.4.25). Catalysed by CMP/dCMP kinase: cmk (GKE56_05090).
  Cytidine => Uridine. Cytidine + H2O <=> Uridine + Ammonia (R01878, EC 3.5.4.5). Catalysed by cytidine deaminase: GKE56_00345.
  dUMP => Deoxyuridine. dUMP + H2O <=> Deoxyuridine + Orthophosphate (R02102, EC 3.1.3.5). Catalysed by 5'-nucleotidase: GKE56_06310.
  Deoxyuridine => dUMP. ATP + Deoxyuridine <=> ADP + dUMP (R02099, EC 2.7.1.21). Catalysed by thymidine kinase: GKE56_06180.
  dCMP => Deoxycytidine. dCMP + H2O <=> Deoxycytidine + Orthophosphate (R01664, EC 3.1.3.5). Catalysed by 5'-nucleotidase: GKE56_06310.
  dCMP <=> dCDP. ATP + dCMP <=> ADP + dCDP (R01665, EC 2.7.4.25). Catalysed by CMP/dCMP kinase: cmk.
  Deoxycytidine => Deoxyuridine. Deoxycytidine + H2O <=> Deoxyuridine + Ammonia (R02485, EC 3.5.4.5). Catalysed by cytidine deaminase: GKE56_00345.
  dCTP => dUTP. dCTP + H2O <=> dUTP + Ammonia (R02325, EC 3.5.4.13). Catalysed by dCTP deaminase: GKE56_12355.
  dTMP => Thymidine. dTMP + H2O <=> Thymidine + Orthophosphate (R01569, EC 3.1.3.5). Catalysed by 5'-nucleotidase: GKE56_06310.
  Thymidine => dTMP. ATP + Thymidine <=> ADP + dTMP (R01567, EC 2.7.1.21). Catalysed by thymidine kinase: GKE56_06180.
  Thymidine <=> Thymine. Thymidine + Orthophosphate <=> Thymine + 2-Deoxy-D-ribose 1-phosphate (R01570, EC 2.4.2.4). Catalysed by thymidine phosphorylase: GKE56_00350.
  dTTP => dTMP. dTTP + H2O <=> dTMP + Diphosphate (R11323, EC 3.6.1.-). Catalysed by nucleoside triphosphate pyrophosphatase: GKE56_00525.
  Adenosine <=> AMP. ATP + Adenosine <=> ADP + AMP (R00185, EC 2.7.1.20). Catalysed by adenosine kinase: GKE56_06525.
  Adenosine <=> Adenine. Adenosine + Orthophosphate <=> Adenine + alpha-D-Ribose 1-phosphate (R01561, EC 2.4.2.1). Catalysed by purine-nucleoside phosphorylase: GKE56_00445; purine-nucleoside/S-methyl-5'-thioadenosine phosphorylase / adenosine deaminase: pgeF.
  Xanthosine 5'-phosphate => Xanthosine. Xanthosine 5'-phosphate + H2O <=> Xanthosine + Orthophosphate (R02719, EC 3.1.3.5). Catalysed by 5'-nucleotidase: GKE56_06310.
  Xanthosine <=> Xanthine. Xanthosine + Orthophosphate <=> Xanthine + alpha-D-Ribose 1-phosphate (R02297, EC 2.4.2.1). Catalysed by purine-nucleoside phosphorylase: GKE56_00445.
  UTP => UMP. UTP + H2O <=> UMP + Diphosphate (R00662, EC 3.6.1.-). Catalysed by nucleoside triphosphate pyrophosphatase: GKE56_00525.
  CTP => CMP. CTP + H2O <=> CMP + Diphosphate (R00515, EC 3.6.1.-). Catalysed by nucleoside triphosphate pyrophosphatase: GKE56_00525.
  XTP => Xanthosine 5'-phosphate. XTP + H2O <=> Xanthosine 5'-phosphate + Diphosphate (R02720, EC 3.6.1.66). Catalysed by XTP/dITP diphosphohydrolase: rdgB (GKE56_01780).
  dIDP <=> dITP. ATP + dIDP <=> ADP + dITP (R03530, EC 2.7.4.6). Catalysed by nucleoside-diphosphate kinase: GKE56_02260.
  dITP => 2'-Deoxyinosine 5'-phosphate. dITP + H2O <=> 2'-Deoxyinosine 5'-phosphate + Diphosphate (R03531, EC 3.6.1.66). Catalysed by XTP/dITP diphosphohydrolase: rdgB.
  2'-Deoxyinosine 5'-phosphate => Deoxyinosine. 2'-Deoxyinosine 5'-phosphate + H2O <=> Deoxyinosine + Orthophosphate (R12958, EC 3.1.3.5). Catalysed by 5'-nucleotidase: GKE56_06310.
  Deoxyinosine <=> Hypoxanthine. Deoxyinosine + Orthophosphate <=> Hypoxanthine + 2-Deoxy-D-ribose 1-phosphate (R02748, EC 2.4.2.1). Catalysed by purine-nucleoside phosphorylase: GKE56_00445.
  IDP <=> ITP. ATP + IDP <=> ADP + ITP (R00722, EC 2.7.4.6). Catalysed by nucleoside-diphosphate kinase: GKE56_02260.
  dAMP <=> dADP. ATP + dAMP <=> ADP + dADP (R01547, EC 2.7.4.3). Catalysed by adenylate kinase: GKE56_10275.
  dAMP => Deoxyadenosine. dAMP + H2O <=> Deoxyadenosine + Orthophosphate (R02088, EC 3.1.3.5). Catalysed by 5'-nucleotidase: GKE56_06310.
  Deoxyadenosine => Deoxyinosine. Deoxyadenosine + H2O <=> Deoxyinosine + Ammonia (R02556, EC 3.5.4.4). Catalysed by adenosine deaminase: GKE56_00375, GKE56_10530.
  Deoxyadenosine <=> Adenine. Deoxyadenosine + Orthophosphate <=> Adenine + 2-Deoxy-D-ribose 1-phosphate (R02557, EC 2.4.2.1). Catalysed by purine-nucleoside phosphorylase: GKE56_00445.

This pathway is Nucleotide metabolism - Nostocoides sp. HKS02.
KEGG pathway teh01232
Class: Pathway map

[Modules complete in this genome]
  Pyrimidine ribonucleotide biosynthesis, UMP => UDP/UTP,CDP/CTP (M00052)
